One subsystem of Path2Models BMID000000141614, a genome-scale metabolic model of Acetobacter pasteurianus IFO 3283-22: 11 reactions and 8 genes.
The model assigns no subsystems; reactions are grouped by the KEGG pathway of their KEGG reaction, so a group may be only a fragment of its pathway. Arrows are two-way because the pipeline did not curate directions.

- H(+) + ATP + flavin mononucleotide <=> diphosphate(3-) + FAD in the intracellular. ATP:FMN adenylyltransferase (EC 2.7.7.2), encoded by APA22_07370.
- 3 H2O + GTP <=> 2 H(+) + diphosphate(3-) + formate + 2,5-diamino-4-hydroxy-6-(5-phosphonatoribosylamino)pyrimidine(3-) in the intracellular. GTP 7,8-8,9-dihydrolase (diphosphate-forming) (EC 3.5.4.25), encoded by APA22_18560.
- H(+) + H2O + 2,5-diamino-4-hydroxy-6-(5-phosphonatoribosylamino)pyrimidine(3-) <=> NH4(+) + 5-amino-6-(5-phospho-D-ribosylamino)uracil in the intracellular. 2,5-Diamino-6-hydroxy-4-(5-phosphoribosylamino)-pyrimidine 2-aminohydrolase (EC 3.5.4.26), encoded by APA22_18580.
- H(+) + 5-amino-6-(5-phospho-D-ribosylamino)uracil + NADPH <=> 5-amino-6-(5-phospho-D-ribitylamino)uracil + NADP(+) in the intracellular. 5-amino-6-(5-phosphoribitylamino)uracil:NADP+ 1'-oxidoreductase (EC 1.1.1.193), encoded by APA22_18580.
- H(+) + 1-deoxy-L-glycero-tetrulose 4-phosphate + formate <=> D-ribulose 5-phosphate(2-) in the intracellular. D-ribulose 5-phosphate formate-lyase (L-3,4-dihydroxybutan-2-one 4-phosphate-forming) (EC 4.1.99.12), encoded by APA22_18560.
- H2O + flavin mononucleotide <=> riboflavin + phosphate in the intracellular. riboflavin-5-phosphate phosphohydrolase (acid optimum) (EC 3.1.3.-, 3.1.3.2), encoded by APA22_03230 or APA22_15150.
- H(+) + flavin mononucleotide + ADP <=> riboflavin + ATP in the intracellular. ATP:riboflavin 5'-phosphotransferase (EC 2.7.1.26), encoded by APA22_07370.
- H(+) + riboflavin + 5-amino-6-(D-ribitylamino)uracil <=> H(+) + 2 6,7-dimethyl-8-(1-D-ribityl)lumazine in the intracellular. 6,7-Dimethyl-8-(1-D-ribityl)lumazine:6,7-dimethyl-8-(1-D-ribityl)lumazine 2,3-butanediyltransferase (EC 2.5.1.9), encoded by APA22_18570.
- H(+) + 6,7-dimethyl-8-(1-D-ribityl)lumazine + 2 H2O + phosphate <=> H(+) + 1-deoxy-L-glycero-tetrulose 4-phosphate + 5-amino-6-(D-ribitylamino)uracil in the intracellular. 5-amino-6-(D-ribitylamino)uracil butanedionetransferase (EC 2.5.1.78, 2.5.1.9), encoded by APA22_18550.
- H(+) + CDP + flavin mononucleotide <=> riboflavin + CTP(3-) in the intracellular. CTP:riboflavin 5'-phosphotransferase (EC 2.7.1.161), encoded by APA22_07370.
- 5,6-dimethylbenzimidazole + H2O + D-erythrose 4-phosphate(2-) <=> FMNH2 + dioxygen in the intracellular. R09083 (EC 1.14.99.40), encoded by APA22_22470.

Genes: APA22_18560, APA22_07370, APA22_03230, APA22_15150, APA22_18580, APA22_18550, APA22_18570, APA22_22470

Subsystem: Riboflavin metabolism